A KEGG organism pathway
Organism: Levilactobacillus koreensis (Prokaryotes > Bacteria > Bacilli > Levilactobacillus)
Derived from the reference map by orthology, which does not show that the pathway is active here.

[Reaction sequence 1]
1. Glycerone phosphate <=> D-Glyceraldehyde 3-phosphate. D-Glyceraldehyde 3-phosphate <=> Glycerone phosphate (R01015, EC 5.3.1.1). Catalysed by triosephosphate isomerase (TIM): ABN16_01455.
2. D-Glyceraldehyde 3-phosphate <=> 3-Phospho-D-glyceroyl phosphate. D-Glyceraldehyde 3-phosphate + Orthophosphate + NAD+ <=> 3-Phospho-D-glyceroyl phosphate + NADH + H+ (R01061, EC 1.2.1.12). Catalysed by glyceraldehyde 3-phosphate dehydrogenase (phosphorylating): ABN16_01465.
3. 3-Phospho-D-glyceroyl phosphate <=> 3-Phospho-D-glycerate. ATP + 3-Phospho-D-glycerate <=> ADP + 3-Phospho-D-glyceroyl phosphate (R01512, EC 2.7.2.3). Catalysed by phosphoglycerate kinase: ABN16_01460.
4. 3-Phospho-D-glycerate <=> 2-Phospho-D-glycerate. 2-Phospho-D-glycerate <=> 3-Phospho-D-glycerate (R01518, EC 5.4.2.11). Catalysed by 2,3-bisphosphoglycerate-dependent phosphoglycerate mutase: ABN16_01945, gpmA (ABN16_03465), ABN16_05330.
5. 2-Phospho-D-glycerate <=> Phosphoenolpyruvate. 2-Phospho-D-glycerate <=> Phosphoenolpyruvate + H2O (R00658, EC 4.2.1.11). Catalysed by enolase 1/2/3: eno (ABN16_01450).
6. Phosphoenolpyruvate => Pyruvate. ATP + Pyruvate <=> ADP + Phosphoenolpyruvate (R00200, EC 2.7.1.40). Catalysed by pyruvate kinase: ABN16_12300.

[Reaction sequence 2]
1. D-Fructose 6-phosphate + D-Glyceraldehyde 3-phosphate <=> D-Erythrose 4-phosphate + D-Xylulose 5-phosphate (R01067, EC 2.2.1.1). Catalysed by transketolase: ABN16_11465.
2. D-Erythrose 4-phosphate + D-Fructose 6-phosphate <=> Sedoheptulose 7-phosphate + D-Glyceraldehyde 3-phosphate. Sedoheptulose 7-phosphate + D-Glyceraldehyde 3-phosphate <=> D-Erythrose 4-phosphate + D-Fructose 6-phosphate (R08575, EC 2.2.1.2). Catalysed by transaldolase: ABN16_12295.
3. Sedoheptulose 7-phosphate + D-Glyceraldehyde 3-phosphate <=> D-Ribose 5-phosphate + D-Xylulose 5-phosphate (R01641, EC 2.2.1.1). Catalysed by transketolase: ABN16_11465.
4. D-Xylulose 5-phosphate <=> D-Ribulose 5-phosphate. D-Ribulose 5-phosphate <=> D-Xylulose 5-phosphate (R01529, EC 5.1.3.1). Catalysed by ribulose-phosphate 3-epimerase: ABN16_13310.
5. D-Ribulose 5-phosphate <=> D-Ribose 5-phosphate. D-Ribose 5-phosphate <=> D-Ribulose 5-phosphate (R01056, EC 5.3.1.6). Catalysed by ribose 5-phosphate isomerase A: ABN16_01930.

[Reaction sequence 3 (genes listed for only part of it)]
1. L-Aspartate => 4-Phospho-L-aspartate. ATP + L-Aspartate <=> ADP + 4-Phospho-L-aspartate (R00480, EC 2.7.2.4). Catalysed by aspartate kinase: ABN16_00285.
2. 4-Phospho-L-aspartate => L-Aspartate 4-semialdehyde. L-Aspartate 4-semialdehyde + Orthophosphate + NADP+ <=> 4-Phospho-L-aspartate + NADPH + H+ (R02291, EC 1.2.1.11). Catalysed by aspartate-semialdehyde dehydrogenase: ABN16_00250.
3. L-Aspartate 4-semialdehyde => (2S,4S)-4-Hydroxy-2,3,4,5-tetrahydrodipicolinate. L-Aspartate 4-semialdehyde + Pyruvate <=> (2S,4S)-4-Hydroxy-2,3,4,5-tetrahydrodipicolinate + H2O (R10147, EC 4.3.3.7). Catalysed by 4-hydroxy-tetrahydrodipicolinate synthase: ABN16_00265, ABN16_04080.
4. (2S,4S)-4-Hydroxy-2,3,4,5-tetrahydrodipicolinate => 2,3,4,5-Tetrahydrodipicolinate. 2,3,4,5-Tetrahydrodipicolinate + NAD+ + H2O <=> (2S,4S)-4-Hydroxy-2,3,4,5-tetrahydrodipicolinate + NADH + H+ (R04198, EC 1.17.1.8). Catalysed by 4-hydroxy-tetrahydrodipicolinate reductase: ABN16_00260. Alternatively: 2,3,4,5-Tetrahydrodipicolinate + NADP+ + H2O <=> (2S,4S)-4-Hydroxy-2,3,4,5-tetrahydrodipicolinate + NADPH + H+ (R04199, EC 1.17.1.8). Catalysed by 4-hydroxy-tetrahydrodipicolinate reductase: ABN16_00260.
5. 2,3,4,5-Tetrahydrodipicolinate => N-Acetyl-L-2-amino-6-oxopimelate. Reaction R04364. No gene is listed for this step.
6. N-Acetyl-L-2-amino-6-oxopimelate => N6-Acetyl-LL-2,6-diaminoheptanedioate. N6-Acetyl-LL-2,6-diaminoheptanedioate + 2-Oxoglutarate <=> N-Acetyl-L-2-amino-6-oxopimelate + L-Glutamate (R04467, EC 2.6.1.-). Catalysed by aminotransferase: ABN16_00255.
7. N6-Acetyl-LL-2,6-diaminoheptanedioate => LL-2,6-Diaminoheptanedioate. N6-Acetyl-LL-2,6-diaminoheptanedioate + H2O <=> Acetate + LL-2,6-Diaminoheptanedioate (R02733, EC 3.5.1.47). Catalysed by N-acetyldiaminopimelate deacetylase: ABN16_00270.
8. LL-2,6-Diaminoheptanedioate <=> meso-2,6-Diaminoheptanedioate (R02735, EC 5.1.1.7). Catalysed by diaminopimelate epimerase: ABN16_00290.
9. meso-2,6-Diaminoheptanedioate => L-Lysine. meso-2,6-Diaminoheptanedioate <=> L-Lysine + CO2 (R00451, EC 4.1.1.20). Catalysed by diaminopimelate decarboxylase: ABN16_00280.

[Reaction sequence 4 (genes listed for only part of it)]
1. L-Aspartate => 4-Phospho-L-aspartate. Reaction R00480 (ABN16_00285), as in step 1 of reaction sequence 3.
2. 4-Phospho-L-aspartate => L-Aspartate 4-semialdehyde. Reaction R02291 (ABN16_00250), as in step 2 of reaction sequence 3.
3. L-Aspartate 4-semialdehyde => (2S,4S)-4-Hydroxy-2,3,4,5-tetrahydrodipicolinate. Reaction R10147 (ABN16_00265, ABN16_04080), as in step 3 of reaction sequence 3.
4. (2S,4S)-4-Hydroxy-2,3,4,5-tetrahydrodipicolinate => 2,3,4,5-Tetrahydrodipicolinate. Reaction R04198 (ABN16_00260), as in step 4 of reaction sequence 3. Alternatively: Reaction R04199 (ABN16_00260), as in step 4 of reaction sequence 3.
5. 2,3,4,5-Tetrahydrodipicolinate => N-Succinyl-2-L-amino-6-oxoheptanedioate. Succinyl-CoA + 2,3,4,5-Tetrahydrodipicolinate + H2O <=> CoA + N-Succinyl-2-L-amino-6-oxoheptanedioate (R04365, EC 2.3.1.117). Catalysed by 2,3,4,5-tetrahydropyridine-2,6-dicarboxylate N-succinyltransferase: ABN16_00275.
6. N-Succinyl-2-L-amino-6-oxoheptanedioate => N-Succinyl-LL-2,6-diaminoheptanedioate. Reaction R04475. No gene is listed for this step.
7. N-Succinyl-LL-2,6-diaminoheptanedioate => LL-2,6-Diaminoheptanedioate. N-Succinyl-LL-2,6-diaminoheptanedioate + H2O <=> Succinate + LL-2,6-Diaminoheptanedioate (R02734, EC 3.5.1.18). Catalysed by succinyl-diaminopimelate desuccinylase: ABN16_03930, ABN16_05900, ABN16_06865, ABN16_13030.
8. LL-2,6-Diaminoheptanedioate => meso-2,6-Diaminoheptanedioate. Reaction R02735 (ABN16_00290), as in step 8 of reaction sequence 3.
9. meso-2,6-Diaminoheptanedioate => L-Lysine. Reaction R00451 (ABN16_00280), as in step 9 of reaction sequence 3.

[Reaction sequence 5 (genes listed for only part of it)]
1. L-Methionine => S-Adenosyl-L-methionine. Orthophosphate + Diphosphate + S-Adenosyl-L-methionine <=> ATP + L-Methionine + H2O (R00177, EC 2.5.1.6). Catalysed by S-adenosylmethionine synthetase: ABN16_10930.
2. S-Adenosyl-L-methionine => S-Adenosyl-L-homocysteine. Reaction R10404. No gene is listed for this step.
3. S-Adenosyl-L-homocysteine => S-Ribosyl-L-homocysteine. S-Adenosyl-L-homocysteine + H2O <=> S-Ribosyl-L-homocysteine + Adenine (R00194, EC 3.2.2.9). Catalysed by adenosylhomocysteine nucleosidase: ABN16_11355.
4. S-Ribosyl-L-homocysteine => L-Homocysteine. S-Ribosyl-L-homocysteine <=> (S)-4,5-Dihydroxypentane-2,3-dione + L-Homocysteine (R01291, EC 4.4.1.21). Catalysed by S-ribosylhomocysteine lyase: ABN16_07780.
5. L-Homocysteine => L-Cystathionine. Reaction R10305. No gene is listed for this step.
6. L-Cystathionine => L-Cysteine. Reaction R01001. No gene is listed for this step.

[Further reactions]
* Pyruvate => (S)-2-Acetolactate. (S)-2-Acetolactate + CO2 <=> 2 Pyruvate (R00226, EC 2.2.1.6). Catalysed by acetolactate synthase I/II/III large subunit: ABN16_02375.
* 2-Oxobutanoate => (S)-2-Aceto-2-hydroxybutanoate. Pyruvate + 2-Oxobutanoate <=> (S)-2-Aceto-2-hydroxybutanoate + CO2 (R08648, EC 2.2.1.6). Catalysed by acetolactate synthase I/II/III large subunit: ABN16_02375.
* L-Homoserine => O-Phospho-L-homoserine. ATP + L-Homoserine <=> ADP + O-Phospho-L-homoserine (R01771, EC 2.7.1.39). Catalysed by homoserine kinase: ABN16_02030.
* L-Cystathionine => L-Homocysteine. L-Cystathionine + H2O <=> L-Homocysteine + Ammonia + Pyruvate (R01286, EC 4.4.1.13). Catalysed by cysteine-S-conjugate beta-lyase: ABN16_07475.
* Carbamoyl phosphate + L-Ornithine => L-Citrulline. Carbamoyl phosphate + L-Ornithine <=> Orthophosphate + L-Citrulline (R01398, EC 2.1.3.3). Catalysed by ornithine carbamoyltransferase: ABN16_03070.
* (S)-1-Pyrroline-5-carboxylate => L-Proline. L-Proline + NADP+ <=> (S)-1-Pyrroline-5-carboxylate + NADPH + H+ (R01251, EC 1.5.1.2). Catalysed by pyrroline-5-carboxylate reductase: ABN16_02075.
* D-Ribose 5-phosphate => 5-Phospho-alpha-D-ribose 1-diphosphate. ATP + D-Ribose 5-phosphate <=> AMP + 5-Phospho-alpha-D-ribose 1-diphosphate (R01049, EC 2.7.6.1). Catalysed by ribose-phosphate pyrophosphokinase: ABN16_02455, ABN16_11410.
* L-Aspartate => L-Asparagine. ATP + L-Aspartate + Ammonia <=> AMP + Diphosphate + L-Asparagine (R00483, EC 6.3.1.1). Catalysed by aspartate--ammonia ligase: ABN16_10075.
* L-Aspartate => L-Asparagine. ATP + L-Aspartate + L-Glutamine + H2O <=> AMP + Diphosphate + L-Asparagine + L-Glutamate (R00578, EC 6.3.5.4). Catalysed by asparagine synthase (glutamine-hydrolysing): ABN16_11030.
* L-Glutamate => L-Glutamine. ATP + L-Glutamate + Ammonia <=> ADP + Orthophosphate + L-Glutamine (R00253, EC 6.3.1.2). Catalysed by glutamine synthetase: ABN16_13470.
* Glycine <=> L-Serine. 5,10-Methylenetetrahydrofolate + Glycine + H2O <=> Tetrahydrofolate + L-Serine (R00945, EC 2.1.2.1). Catalysed by glycine hydroxymethyltransferase: glyA (ABN16_00975).
* L-Serine => Pyruvate. L-Serine <=> Pyruvate + Ammonia (R00220, EC 4.3.1.17). Catalysed by L-serine dehydratase: ABN16_07525, ABN16_07530.
* (S)-1-Pyrroline-5-carboxylate => L-Proline. L-Proline + NAD+ <=> (S)-1-Pyrroline-5-carboxylate + NADH + H+ (R01248, EC 1.5.1.2). Catalysed by pyrroline-5-carboxylate reductase: ABN16_02075.

The pathway described above: Biosynthesis of amino acids - Levilactobacillus koreensis
KEGG pathway lko01230
Class: Pathway map

[Modules complete in this genome]
* Glycolysis, core module involving three-carbon compounds (M00002)
* PRPP biosynthesis, ribose-5P => PRPP (M00005)
* Pentose phosphate pathway, non-oxidative phase, fructose-6P => ribose-5P (M00007)
